Path2Models BMID000000142012: Pantothenate and CoA biosynthesis
Organism: Paenibacillus sp. (strain JDR-2)
23 reactions and 40 genes.
The model assigns no subsystems; reactions are grouped by the KEGG pathway of their KEGG reaction, so a group may be only a fragment of its pathway. Arrows are two-way because the pipeline did not curate directions.

1. pyruvate:pyruvate acetaldehydetransferase (decarboxylating), EC 2.2.1.6, 4.1.3.18
   H(+) + 2 pyruvate ⇌ CO(2) + 2-acetyllactate  (intracellular)
   Genes: Pjdr2_1302 or Pjdr2_1303 or Pjdr2_2735 or MetaCyc_GH5H_1383_MONOMER or MetaCyc_GH5H_2998_MONOMER

2. 2,3-Dihydroxy-3-methylbutanoate:NADP+ oxidoreductase (isomerizing), EC 1.1.1.86
   H(+) + 2-acetyllactate + NADPH ⇌ NADP(+) + 2,3-dihydroxy-3-methylbutanoate  (intracellular)
   Genes: Pjdr2_1304 or MetaCyc_GH5H_1384_MONOMER

3. 2,3-Dihydroxy-3-methylbutanoate hydro-lyase, EC 4.2.1.9
   2,3-dihydroxy-3-methylbutanoate ⇌ H2O + 3-methyl-2-oxobutanoate  (intracellular)
   Genes: Pjdr2_3186 or Pjdr2_4335 or MetaCyc_GH5H_3276_MONOMER or MetaCyc_GH5H_4433_MONOMER

4. L-Valine:2-oxoglutarate aminotransferase, EC 2.6.1.42, 2.6.1.6
   3-methyl-2-oxobutanoate + L-glutamate ⇌ L-valine zwitterion + 2-oxoglutarate  (intracellular)
   Genes: Pjdr2_2507 or Pjdr2_5970 or MetaCyc_GH5H_2593_MONOMER

5. 5,10-Methylenetetrahydrofolate:3-methyl-2-oxobutanoate hydroxymethyltransferase, EC 2.1.2.11
   (6R)-5,10-methylenetetrahydrofolate + H2O + 3-methyl-2-oxobutanoate ⇌ (6S)-5,6,7,8-tetrahydrofolate + 2-dehydropantoate  (intracellular)
   Genes: Pjdr2_2445 or MetaCyc_GH5H_2531_MONOMER

6. (R)-Pantoate:NADP+ 2-oxidoreductase, EC 1.1.1.169
   H(+) + NADPH + 2-dehydropantoate ⇌ NADP(+) + (R)-pantoate  (intracellular)
   Genes: Pjdr2_3906 or Pjdr2_5594 or Pjdr2_6192 or MetaCyc_GH5H_5697_MONOMER or MetaCyc_GH5H_6315_MONOMER or MetaCyc_GH5H_3999_MONOMER

7. 5,6-Dihydrouracil:NADP+ oxidoreductase, EC 1.3.1.1, 1.3.1.2
   H(+) + uracil + NADPH ⇌ NADP(+) + 5,6-dihydrouracil  (intracellular)
   Genes: MetaCyc_GH5H_4786_MONOMER

8. 5,6-Dihydrouracil amidohydrolase, EC 3.5.2.2
   H2O + 5,6-dihydrouracil ⇌ H(+) + N-carbamoyl-beta-alaninate  (intracellular)
   Genes: Pjdr2_4687 or MetaCyc_GH5H_4785_MONOMER

9. N-Carbamoyl-beta-alanine amidohydrolase, EC 3.5.1.6
   2 H(+) + H2O + N-carbamoyl-beta-alaninate ⇌ CO(2) + beta-alanine zwitterion + NH4(+)  (intracellular)
   Genes: MetaCyc_GH5H_4788_MONOMER

10. (R)-Pantoate:beta-alanine ligase (AMP-forming), EC 6.3.2.1
   H(+) + diphosphate(3-) + AMP + (R)-pantothenate ⇌ beta-alanine zwitterion + ATP + (R)-pantoate  (intracellular)
   Genes: Pjdr2_2446 or MetaCyc_GH5H_2532_MONOMER

11. L-aspartate 1-carboxy-lyase (beta-alanine-forming), EC 4.1.1.11, 4.1.1.15
   H(+) + L-aspartate(1-) ⇌ CO(2) + beta-alanine zwitterion  (intracellular)
   Genes: Pjdr2_2447 or MetaCyc_GH5H_2533_MONOMER

12. Pantothenate amidohydrolase, EC 3.5.1.22
   H2O + (R)-pantothenate ⇌ beta-alanine zwitterion + (R)-pantoate  (intracellular)
   Genes: Pjdr2_2446

13. N-[(R)-4'-Phosphopantothenoyl]-L-cysteine carboxy-lyase, EC 4.1.1.36
   H(+) + N-[(R)-4-phosphonatopantothenoyl]-L-cysteinate ⇌ CO(2) + D-pantetheine 4'-phosphate  (intracellular)
   Genes: Pjdr2_3757 or MetaCyc_GH5H_3846_MONOMER

14. ATP:pantothenate 4'-phosphotransferase, EC 2.7.1.33, 2.7.1.34
   H(+) + D-pantetheine 4'-phosphate + ADP ⇌ pantetheine + ATP  (intracellular)
   Genes: Pjdr2_0071

15. ATP:pantetheine-4'-phosphate adenylyltransferase, EC 2.7.7.3
   H(+) + ATP + D-pantetheine 4'-phosphate ⇌ diphosphate(3-) + 3'-dephospho-CoA(2-)  (intracellular)
   Genes: Pjdr2_3501 or MetaCyc_GH5H_3590_MONOMER

16. ATP:dephospho-CoA 3'-phosphotransferase, EC 2.7.1.24
   H(+) + CoA + ADP ⇌ ATP + 3'-dephospho-CoA(2-)  (intracellular)
   Genes: Pjdr2_1526 or MetaCyc_GH5H_1606_MONOMER

17. Dephospho-CoA nucleotidohydrolase, EC 3.6.1.9
   H2O + 3'-dephospho-CoA(2-) ⇌ 2 H(+) + AMP + D-pantetheine 4'-phosphate  (intracellular)
   Genes: Pjdr2_3501

18. [Acyl-carrier-protein] 4'-pantetheine-phosphohydrolase, EC 3.1.4.14
   H2O + holo-[acyl-carrier protein] ⇌ apo-[acyl-carrier protein] + D-pantetheine 4'-phosphate  (intracellular)

19. CoA:apo-[acyl-carrier-protein] pantetheinephosphotransferase, EC 2.7.8.-, 2.7.8.7
   CoA + apo-[acyl-carrier protein] ⇌ adenosine 3',5'-bisphosphate + holo-[acyl-carrier protein]  (intracellular)
   Genes: Pjdr2_5143 or MetaCyc_GH5H_5246_MONOMER

20. (R)-4'-Phosphopantothenate:L-cysteine ligase, EC 6.3.2.5
   H(+) + diphosphate(3-) + AMP + N-[(R)-4-phosphonatopantothenoyl]-L-cysteinate ⇌ ATP + (R)-4'-phosphopantothenate + L-cysteine zwitterion  (intracellular)
   Genes: Pjdr2_3757

21. (R)-4'-Phosphopantothenate:L-cysteine ligase, EC 6.3.2.5
   (R)-4'-phosphopantothenate + L-cysteine zwitterion + CTP(3-) ⇌ H(+) + diphosphate(3-) + CMP + N-[(R)-4-phosphonatopantothenoyl]-L-cysteinate  (intracellular)
   Genes: Pjdr2_3757 or MetaCyc_GH5H_3846_MONOMER

22. ATP:pantothenate 4'-phosphotransferase, EC 2.7.1.33
   H(+) + N-[(R)-4-phosphonatopantothenoyl]-L-cysteinate + ADP ⇌ ATP + N-[(R)-pantothenoyl]-L-cysteinate  (intracellular)
   Genes: Pjdr2_0071

23. ATP:pantothenate 4'-phosphotransferase, EC 2.7.1.33
   H(+) + (R)-4'-phosphopantothenate + ADP ⇌ ATP + (R)-pantothenate  (intracellular)
   Genes: Pjdr2_0071 or MetaCyc_GH5H_75_MONOMER

Genes: Pjdr2_4687, MetaCyc_GH5H_4785_MONOMER, Pjdr2_2507, Pjdr2_5970, MetaCyc_GH5H_2593_MONOMER, Pjdr2_3186, Pjdr2_4335, MetaCyc_GH5H_3276_MONOMER, MetaCyc_GH5H_4433_MONOMER, Pjdr2_1302, Pjdr2_1303, Pjdr2_2735, MetaCyc_GH5H_1383_MONOMER, MetaCyc_GH5H_2998_MONOMER, Pjdr2_2446, MetaCyc_GH5H_2532_MONOMER, Pjdr2_2447, MetaCyc_GH5H_2533_MONOMER, Pjdr2_1526, MetaCyc_GH5H_1606_MONOMER, Pjdr2_5143, MetaCyc_GH5H_5246_MONOMER, Pjdr2_0071, Pjdr2_3757, MetaCyc_GH5H_3846_MONOMER, MetaCyc_GH5H_75_MONOMER, Pjdr2_3906, Pjdr2_5594, Pjdr2_6192, MetaCyc_GH5H_5697_MONOMER, MetaCyc_GH5H_6315_MONOMER, MetaCyc_GH5H_3999_MONOMER, Pjdr2_2445, MetaCyc_GH5H_2531_MONOMER, Pjdr2_1304, MetaCyc_GH5H_1384_MONOMER, Pjdr2_3501, MetaCyc_GH5H_3590_MONOMER, MetaCyc_GH5H_4786_MONOMER, MetaCyc_GH5H_4788_MONOMER